2026093.4 (emmamglass/bacterialvaginosis_interactions), a genome-scale metabolic model of Bifidobacteriaceae bacterium NR016: subsystems with one or two reactions
The model file names no subsystems; reactions are grouped by the subsystem or pathway that their identifiers have in BiGG, VMH, KEGG or MetaCyc, so a group may be only a fragment of its pathway.
Identifiers like cug:C1N91_08300 are KEGG genes, often of other species, which seem to stand in for this genome's matching genes.

1. Phosphoenolpyruvate:glycerone phosphotransferase, EC 2.7.1.121
   Phosphoenolpyruvate + Glycerone => Pyruvate + Glycerone-phosphate  (cytosol)
   Genes: cug:C1N91_08300
Subsystem: glycerol degradation V

1. N-Acetyl-D-galactosaminyl-(N-acetylneuraminyl)-D-galactosyl-D- glucosylceramide N-acetylhexosaminohydrolase, EC 3.2.1.52
   GM2 + H2O <=> N-Acetyl-beta-D-galactosamine + GM3  (cytosol)
   Genes: vig:BKP57_05100
Subsystem: Glycosphingolipid biosynthesis - ganglio series

1. GALU, EC 2.7.7.9
   UTP + Glucose-1-phosphate <=> UDP-glucose + PPi  (cytosol)
   Genes: gva:HMPREF0424_0790
Subsystem: Pentose and glucuronate interconversions

1. ATP:molybdopterin adenylyltransferase, EC 2.7.7.75
   Molybdopterin + ATP <=> 5'-O-{[({[(5aR,8R,9aR)-2-amino-4-oxo-6-sulfanyl-7-sulfido-3,5,5a,8,9a,10-hexahydro-4H-pyrano[3,2-g]pteridin-8-yl]methoxy}phosphinato)oxy]phosphinato}adenosine + PPi  (cytosol)
   Genes: bbay:A4V04_07180
2. Adenylyl-Molybdopterin:Molybdate Molybdate Transferase (Amp-Forming), EC 2.10.1.1
   Molybdate + 5'-O-{[({[(5aR,8R,9aR)-2-amino-4-oxo-6-sulfanyl-7-sulfido-3,5,5a,8,9a,10-hexahydro-4H-pyrano[3,2-g]pteridin-8-yl]methoxy}phosphinato)oxy]phosphinato}adenosine + H+ <=> Mo-molybdopterin + H2O + AMP  (cytosol)
   Genes: aai:AARI_04680 or iva:Isova_2221
Subsystem: molybdenum cofactor biosynthesis

1. 1-deoxy-1-imino-D-erythrose 4-phosphate synthase, EC 2.2.1.1
   Aminofructose 6-phosphate + ribose-5-phosphate <=> Iminoerythrose 4-phosphate + Sedoheptulose7-phosphate  (cytosol)
   Genes: gva:HMPREF0424_0902
Subsystem: Biosynthesis of ansamycins

1. O3-Acetyl-L-serine acetate-lyase (adding hydrogen sulfide), EC 2.5.1.47
   O-Acetyl-L-serine + Selenide <=> Selenocysteine + Acetate  (cytosol)
   Genes: gva:HMPREF0424_0549 or pfla:Pflav_073950
Subsystem: superpathway of seleno-compound metabolism

1. alkanesulfonate, reduced-FMN:oxygen oxidoreductase, EC 1.14.14.5
   Alkanesulfonate + O2 + FMNH2 <=> FMN + RCHO + H2O + Sulfite  (cytosol)
   Genes: pam:PANA_1376
Subsystem: Sulfur metabolism

1. Biotin:CoA ligase (AMP-forming), EC 6.2.1.11, 6.3.4.10, 6.3.4.11
   BIOT + ATP => Biotinyl-5-AMP + PPi  (cytosol)
   Genes: wci:WS105_0555 or gva:HMPREF0424_1201
2. Biotinyl-5'-AMP:apo-[carboxylase] ligase (AMP-forming), EC 6.3.4.10, 6.3.4.11, 6.3.4.15
   Apo-[carboxylase] + Biotinyl-5-AMP <=> Holo-[carboxylase] + AMP + 2 H+  (cytosol)
   Genes: wci:WS105_0555 or gva:HMPREF0424_1201
Subsystem: Biotin metabolism

1. Phosphoglycolate Phosphatase, Glyoxysomal, EC 3.1.3.18
   2-Phosphoglycolate + H2O => Glycolate + Phosphate  (cytosol)
   Genes: gva:HMPREF0424_0795 or cgy:CGLY_10085
2. Formyltetrahydrofolate Hydrolase, EC 3.5.1.10
   H2O + 10-Formyltetrahydrofolate <=> Formate + H+ + Tetrahydrofolate  (cytosol)
   Genes: sali:L593_08190
Subsystem: Glyoxylate and dicarboxylate metabolism

1. rxn07486, EC 2.7.1.69
   L-Ascorbate + Protein N-pros-phosphohistidine <=> L-Ascorbate 6-phosphate + Protein histidine  (cytosol)
   Genes: gva:HMPREF0424_0633 or gva:HMPREF0424_1267 or gva:HMPREF0424_1266 or gva:HMPREF0424_1264
Subsystem: Ascorbate and aldarate metabolism

1. Glu-Trna(Gln):L-Glutamine Amido-Ligase(Adp-Forming), EC 6.3.5.7
   Glu-tRNA(Gln) + H2O + ATP + L-Glutamine <=> Gln-tRNA(Gln) + ADP + Phosphate + L-Glutamate + H+  (cytosol)
   Genes: nac:AQV86_03005 or gva:HMPREF0424_0105 or gvg:HMPREF0421_20063 or gvg:HMPREF0421_20065
2. Asp-tRNA(Asn):L-glutamine amido-ligase (ADP-forming), EC 6.3.5.6
   Asn-tRNA(Asn) + ADP + Phosphate + L-Glutamate + 2 H+ <=> Asp-tRNA(Asn) + H2O + ATP + L-Glutamine  (cytosol)
   Genes: nac:AQV86_03005 or gva:HMPREF0424_0105 or gvg:HMPREF0421_20063 or gvg:HMPREF0421_20065
Subsystem: Aminoacyl-tRNA biosynthesis

1. Hydroxymethylglutaryl Coa Synthase, Mitochondrial, EC 2.3.3.10, 4.1.3.5
   Acetoacetyl-CoA + H2O + Acetyl-CoA => HMG-CoA + CoA + H+  (cytosol)
   Genes: gva:HMPREF0424_0359 or apo:Arcpr_0144
Subsystem: Synthesis and degradation of ketone bodies

1. Acetyl-Coa C-Acyltransferase, Putative / 3-Ketoacyl-Coa Thiolase, Putative, EC 2.3.1.9
   2 Acetyl-CoA <=> CoA + Acetoacetyl-CoA  (cytosol)
   Genes: gva:HMPREF0424_0362
2. primary_alcohol:NAD+ oxidoreductase, EC 1.1.1.1, 1.1.1.71
   1-Alcohol + NAD <=> NADH + H+ + RCHO  (cytosol)
   Genes: gva:HMPREF0424_0254
Subsystem: Fatty Acid Degradation

1. 1D-myo-Inositol 1-phosphate phosphohydrolase, EC 3.1.3.25
   Inositol 1-phosphate + H2O => L-Inositol + Phosphate  (cytosol)
   Genes: gva:HMPREF0424_0896
2. 1D-myo-Inositol 4-phosphate phosphohydrolase, EC 3.1.3.25
   Inositol 4-phosphate + H2O => Phosphate + L-Inositol  (cytosol)
   Genes: gva:HMPREF0424_0896
Subsystem: Inositol phosphate metabolism

1. D-Ribose Pyranase, EC 5.-.-.-, 5.4.99.-, 5.4.99.62
   Ribose <=> beta-D-Ribofuranose  (cytosol)
   Genes: gva:HMPREF0424_1335
Subsystem: ribose phosphorylation

1. cis-3-Chloro-2-propene-1-ol:NAD+ oxidoreductase, EC 1.1.1.1
   cis-3-Chloro-2-propene-1-ol + NAD <=> cis-3-Chloroallyl aldehyde + NADH + H+  (cytosol)
   Genes: gva:HMPREF0424_0254
2. Reduced Ferredoxin:Acetylene Oxidoreductase (Atp-Hydrolysing), EC 1.18.6.1
   Ethyne + H2O + ATP + H+ + Reducedferredoxin <=> Ethylene + ADP + Phosphate + Oxidizedferredoxin  (cytosol)
   Genes: mdv:C5Q96_04625
Subsystem: Chloroalkane and chloroalkene degradation

1. Alcohol:Nad+ Oxidoreductase, EC 1.1.1.1
   (2-Naphthyl)methanol + NAD <=> 2-Naphthaldehyde + NADH + H+  (cytosol)
   Genes: gva:HMPREF0424_0254
2. 1-Hydroxymethylnaphthalene:Nad+ Oxidoreductase, EC 1.1.1.1
   1-Naphthalenemethanol + NAD <=> 1-Naphthaldehyde + NADH + H+  (cytosol)
   Genes: gva:HMPREF0424_0254
Subsystem: Naphthalene degradation

1. butanal dehydrogenase, EC 1.2.1.10, 1.2.1.57, 1.2.1.87
   Butanal + NAD + CoA <=> NADH + H+ + Butyryl-CoA  (cytosol)
   Genes: gva:HMPREF0424_0254
2. 4-Hydroxybutanoate:NAD+ oxidoreductase, EC 1.1.1.61, 1.2.1.16
   4-Oxobutanoate + NADH + H+ <=> 4-Hydroxybutanoate + NAD  (cytosol)
   Genes: gva:HMPREF0424_0561
Subsystem: Butanoate metabolism

1. Udp-N-Acetyl-D-Glucosamine:Undecaprenyl-Phosphate N-Acetyl-D-Glucosamine Phosphotransferase, EC 2.7.8.33
   UDP-N-acetylglucosamine + Undecaprenylphosphate <=> Undecaprenyl diphospho N-acetyl-glucosamine + UMP  (cytosol)
   Genes: gva:HMPREF0424_1083
Subsystem: enterobacterial common antigen biosynthesis

1. GDPmannose:dolichyl-phosphate O-beta-D-mannosyltransferase, EC 2.4.1.83
   GDP-mannose + Dolichyl phosphate + H+ <=> Dolichyl phosphate D-mannose + GDP  (cytosol)
   Genes: nsr:NS506_07821 or nph:NP_4658A
Subsystem: N-Glycan biosynthesis

1. 4-isopropenyl-7-methyloxepan-2-one lactonohydrolase, EC 3.1.1.83
   (4S,7R)-4-Isopropenyl-7-methyl-2-oxo-oxepanone + H2O => (3S)-6-Hydroxy-3-isopropenyl-heptanoate + H+  (cytosol)
   Genes: lmoi:VV02_08280
Subsystem: Limonene and pinene degradation

1. epsilon-Caprolactone lactonohydrolase, EC 3.1.1.-, 3.1.1.17
   2-Oxepanone + H2O => 6-Hydroxyhexanoate + H+  (cytosol)
   Genes: lmoi:VV02_08280
Subsystem: Caprolactam degradation

1. Tyrosine Transaminase, EC 2.6.1.1, 2.6.1.5, 2.6.1.57
   L-Tyrosine + 2-Oxoglutarate <=> L-Glutamate + p-hydroxyphenylpyruvate  (cytosol)
   Genes: gva:HMPREF0424_0235 or gva:HMPREF0424_1220
2. rxn04673, EC 2.5.1.-
   1-4-Dihydroxy-2-naphthoate + Phytyl diphosphate => Demethylphylloquinone + CO2 + PPi + 2 H+  (cytosol)
   Genes: gva:HMPREF0424_0615
Subsystem: Ubiquinone and other terpenoid-quinone biosynthesis

1. 5-Amino-2-oxopentanoate:2-oxoglutarate aminotransferase, EC 2.6.1.9
   imidazole acetol-phosphate + L-Glutamate <=> L-histidinol-phosphate + 2-Oxoglutarate  (cytosol)
   Genes: gva:HMPREF0424_0235
Subsystem: Histidine metabolism

1. FMN reductase, EC 1.5.1.-, 1.5.1.29, 1.5.1.38
   NADPH + FMN + H+ <=> NADP + FMNH2  (cytosol)
   Genes: gvg:HMPREF0421_20229
Subsystem: Butirosin and neomycin biosynthesis

1. Beta-D-Glucosyl-2-Coumarinate Glucohydrolase, EC 3.2.1.21
   beta-D-Glucosyl-2-coumarinate + H2O <=> beta-D-Glucose + 2-Coumarinate  (cytosol)
   Genes: now:GBF35_11770 or noa:BKM31_32915
Subsystem: Phenylpropanoid biosynthesis

1. Carbonic acid hydro-lyase, EC 4.2.1.1
   H+ + H2CO3 <=> H2O + CO2  (cytosol)
   Genes: gva:HMPREF0424_0017
Subsystem: cyanate degradation

1. Acrylamidase, EC 3.5.1.4
   Acrylamide + H2O => Acrylate + NH3  (cytosol)
   Genes: lagg:B0E33_10030
Subsystem: Styrene degradation

1. Indole Acetamide Hydrolase, EC 3.5.1.4
   Indole-3-acetamide + H2O => Indoleacetate + NH3  (cytosol)
   Genes: lagg:B0E33_10030
Subsystem: Tryptophan metabolism

1. Estrone 3-sulfate sulfohydrolase, EC 3.1.6.1, 3.1.6.2
   Estrone 3-sulfate + H2O => Estrone + Sulfate + H+  (cytosol)
   Genes: vir:X953_15095
Subsystem: Steroid hormone biosynthesis

1. Chloroacetic acid halidohydrolase, EC 3.8.1.2, 3.8.1.3
   Chloroacetic acid + H2O <=> Cl- + H+ + Glycolate  (cytosol)
   Genes: gva:HMPREF0424_0848
Subsystem: Chlorocyclohexane and chlorobenzene degradation

1. 3-Ketolactose Hydrolase, EC 3.2.1.23
   3-Ketolactose + H2O <=> 3-Keto-beta-D-galactose + beta-D-Glucose  (cytosol)
   Genes: bbf:BBB_0459
Subsystem: lactose degradation II

1. 3-methylcrotonyl-CoA:acetyl-CoA C-acyltransferase, EC 2.3.1.-, 2.3.1.16
   5-Methyl-3-oxo-4-hexenoyl-CoA + CoA <=> Dimethylacryloyl-CoA + Acetyl-CoA  (cytosol)
   Genes: mthn:4412656_02929
2. 7-methyl-3-oxo-6-octenoyl-CoA:acetyl-CoA C-acyltransferase, EC 2.3.1.-, 2.3.1.16
   7-Methyl-3-oxo-6-octenoyl-CoA + CoA <=> 5-Methylhex-4-enoyl-CoA + Acetyl-CoA  (cytosol)
   Genes: mthn:4412656_02929
Subsystem: Geraniol degradation

1. dicarboxylate 3oxoacyl-coa thiolase (c7:0), EC 2.3.1.-
   3-Ketopimelyl-CoA + CoA <=> Glutaryl-CoA + Acetyl-CoA  (cytosol)
   Genes: mthn:4412656_02929
Subsystem: Benzoate degradation

1. R05506, EC 2.3.1.-, 2.3.1.16
   Benzoyl acetyl-CoA + CoA <=> Benzoyl-CoA + Acetyl-CoA  (cytosol)
   Genes: mthn:4412656_02929
Subsystem: Ethylbenzene degradation

1. RXN-11126
   2 N5-formyl-N5-hydroxy-L-ornithine + L-2,4-Diaminobutyrate + L-Glutamate + L-Lysine + L-Arginine + 2 L-Serine + L-Tyrosine + 2 L-Threonine <=> ferribactin + 12 H2O  (cytosol)
2. rxn42091_c
   11 ATP + L-Glutamate + L-Lysine + L-Arginine + 2 L-Serine + L-Tyrosine + 2 L-Threonine + L-2,4-Diaminobutyrate + 2 N5-formyl-N5-hydroxy-L-ornithine <=> H2O + 11 PPi + 11 AMP + 22 H+ + ferribactin  (cytosol)
Subsystem: pyoverdine I biosynthesis

1. rxn42436_c, EC 2.6.1.77
   Hypotaurine + Pyruvate <=> 2-sulfinoacetaldehyde + L-Alanine  (cytosol)
2. rxn44232_c
   H2O + 2-sulfinoacetaldehyde <=> Acetaldehyde + Sulfite  (cytosol)
Subsystem: hypotaurine degradation

1. Udp-N-Acetyl-D-Mannosamine:N-Acetyl-Beta-D-Glucosaminyldiphosphoundecaprenol Beta-1,4-N-Acetylmannosaminyltransferase, EC 2.4.1.187
   UDP-N-acetyl-D-mannosamine + Undecaprenyl diphospho N-acetyl-glucosamine <=> N-Acetyl-beta-D-mannosaminyl-1,4-N-acetyl-D- glucosaminyldiphosphoundecaprenol + UDP  (cytosol)
Subsystem: poly(ribitol phosphate) wall teichoic acid biosynthesis I (B. subtilis)

1. SULFITE-REDUCTASE-FERREDOXIN-RXN, EC 1.8.7.1
   6 Oxidized-ferredoxins + 3 H2O + H2S <=> 6 Reduced-ferredoxins + 6 H+ + Sulfite  (cytosol)
Subsystem: assimilatory sulfate reduction II

1. 4,4'-Diapophytoene:Fad Oxidoreductase, EC 1.3.8.o
   3 FADH2 + 4,4'-Diaponeurosporene => Dehydrosqualene + 3 FAD  (cytosol)
2. 4,4'-Diapophytoene:Fad Oxidoreductase, EC 1.3.8.2
   Dehydrosqualene => 4,4'-Diaponeurosporene + 6 H+  (cytosol)
Subsystem: Carotenoid biosynthesis

1. Rxnqt-4383.M, EC 2.3.1.15
   Glycerol-3-phosphate + strcoa <=> CoA + 1-octadecanoyl-sn-glycerol 3-phosphate  (cytosol)
Subsystem: superpathway of phospholipid biosynthesis I (bacteria)

1. Anthranilate Hydroxylase, EC 1.14.12.1
   NADH-P-OR-NOP + O2 + 3 H+ + Anthranilate <=> Catechol + NAD(P)+ + CO2 + NH3  (cytosol)
Subsystem: indole-3-acetate degradation

1. rxn46348_c, EC 1.3.1.101
   (2S)-2,3-bis{[(3R,7R,11R)-3,7,11,15-tetramethylhexadecyl]oxy}propyl phosphate + 8 NAD(P)+ <=> 2,3-Bis-O-(geranylgeranyl)glycerol 1-phosphate + 8 H+ + 8 NADH-P-OR-NOP  (cytosol)
2. rxn45744_c
   16 Oxidized-ferredoxins + (2S)-2,3-bis{[(3R,7R,11R)-3,7,11,15-tetramethylhexadecyl]oxy}propyl phosphate <=> 16 H+ + 2,3-Bis-O-(geranylgeranyl)glycerol 1-phosphate + 16 Reduced-ferredoxins  (cytosol)
Subsystem: archaetidylserine and archaetidylethanolamine biosynthesis

1. squalene synthase, EC 2.5.1.21
   2 Farnesyldiphosphate + NADH-P-OR-NOP <=> Supraene + 2 PPi + H+ + NAD(P)+  (cytosol)
Subsystem: superpathway of ergosterol biosynthesis I

1. Maltodextrin Phosphorylase, EC 2.4.1.1
   Phosphate + Maltotetraose <=> Glucose-1-phosphate + Amylotriose  (cytosol)
2. RXN0-5183, EC 3.2.1.20
   Amylotriose + H2O <=> Maltose + ALPHA-D-GLUCOSE  (cytosol)
Subsystem: glycogen degradation I

1. rxn41427_c, EC 2.8.1.m
   3 H+ + H2S + L-Aspartate4-semialdehyde + 2 Reduced-ferredoxins <=> H2O + Homocysteine + 2 Oxidized-ferredoxins  (cytosol)
Subsystem: L-methionine biosynthesis IV (archaea)

1. L-Citrulline N5-carbamoyldihydrolase, EC 3.5.1.20
   H2O + 2 H+ + Citrulline <=> CO2 + NH3 + Ornithine  (cytosol)
Subsystem: L-proline biosynthesis II (from arginine)

1. bifurcating [FeFe] hydrogenase, EC 1.12.1.4
   NAD + 2 H2 + 2 Oxidized-ferredoxins <=> NADH + 3 H+ + 2 Reduced-ferredoxins  (cytosol)
Subsystem: hydrogen production I

1. RXN-9458.ce
   2 Fe2+ [extracellular] <=> 2 Fe2+ [cytosol]
Subsystem: iron reduction and absorption